GCA_002925905.1 (dienerlab/2026_strain_course): thymine degradation
Organism: an organism or community that the file does not name
8 reactions and 5 genes.

1. 5,6-Dihydrouracil amidohydrolase (rxn01626_c0), EC 3.5.2.2
   H2O + Hydrouracil => H+ + 3-Ureidopropanoate  (cytosol)
   Genes: PRDB01000002_1_272

2. N-Carbamoyl-beta-alanine amidohydrolase (rxn00654_c0), EC 3.5.1.6
   H2O + 2 H+ + 3-Ureidopropanoate => CO2 + NH3 + beta-Alanine  (cytosol)
   Genes: PRDB01000001_1_1194 or PRDB01000008_1_199 or PRDB01000010_1_211 or PRDB01000011_1_209

3. 5,6-Dihydrothymine amidohydrolase (rxn02190_c0), EC 3.5.2.2
   H2O + Dihydrothymine <=> H+ + 3-Ureidoisobutyrate  (cytosol)
   Genes: PRDB01000002_1_272

4. 3-Ureidoisobutyrate amidohydrolase (rxn03188_c0), EC 3.5.1.6
   H2O + 2 H+ + 3-Ureidoisobutyrate => CO2 + NH3 + 3-Aminoisobutanoate  (cytosol)
   Genes: PRDB01000001_1_1194 or PRDB01000008_1_199 or PRDB01000010_1_211 or PRDB01000011_1_209

5. 3-Ureidoisobutyrate amidohydrolase (rxn15489_c0), EC 3.5.1.6
   H2O + 2 H+ + 3-Ureidoisobutyrate => CO2 + NH3 + D-3-Amino-isobutanoate  (cytosol)
   Genes: PRDB01000001_1_1194 or PRDB01000008_1_199 or PRDB01000010_1_211 or PRDB01000011_1_209

6. 3-Ureidoisobutyrate amidohydrolase (rxn15490_c0), EC 3.5.1.6
   H2O + 2 H+ + 3-Ureidoisobutyrate => CO2 + NH3 + L-3-Amino-isobutyrate  (cytosol)
   Genes: PRDB01000001_1_1194 or PRDB01000008_1_199 or PRDB01000010_1_211 or PRDB01000011_1_209

7. 5,6-dihydro-5-fluorouracil amidohydrolase (rxn11755_c0), EC 3.5.2.2
   H2O + 5-Fluorodihydrouracil <=> H+ + 2-Fluoro-3-ureidopropionic acid  (cytosol)
   Genes: PRDB01000002_1_272

8. alpha-fluoro-beta-ureidopropionic acid amidohydrolase (rxn11756_c0), EC 3.5.1.6
   H2O + 2 H+ + 2-Fluoro-3-ureidopropionic acid => CO2 + NH3 + alpha-Fluoro-beta-alanine  (cytosol)
   Genes: PRDB01000001_1_1194 or PRDB01000008_1_199 or PRDB01000010_1_211 or PRDB01000011_1_209

Genes: PRDB01000001_1_1194, PRDB01000008_1_199, PRDB01000010_1_211, PRDB01000011_1_209, PRDB01000002_1_272